Pathway: Biosynthesis of secondary metabolites - Thermoanaerobacter kivui (part 1 of 2)
KEGG pathway tki01110
Organism: Thermoanaerobacter kivui (Prokaryotes > Bacteria > Clostridia > Thermoanaerobacter)
Projected from a reference pathway through KEGG orthologs, so not all of it need apply to this organism.
Class: Pathway map

Valine/isoleucine biosynthesis, pyruvate => valine / 2-oxobutanoate => isoleucine (module M00019, complete in this genome)
Step 1: Pyruvate <=> (S)-2-Acetolactate. (S)-2-Acetolactate + CO2 <=> 2 Pyruvate (R00226, EC 2.2.1.6). Catalysed by acetolactate synthase I/II/III large subunit: ilvB (TKV_c00200); acetolactate synthase I/III small subunit: ilvH (TKV_c00130).
Step 2: (S)-2-Acetolactate <=> 3-Hydroxy-3-methyl-2-oxobutanoic acid (R05071, EC 1.1.1.86). Catalysed by ketol-acid reductoisomerase: ilvC (TKV_c00140).
Step 3: 3-Hydroxy-3-methyl-2-oxobutanoic acid <=> (R)-2,3-Dihydroxy-3-methylbutanoate. (R)-2,3-Dihydroxy-3-methylbutanoate + NADP+ <=> 3-Hydroxy-3-methyl-2-oxobutanoic acid + NADPH + H+ (R04440, EC 1.1.1.86). Catalysed by ketol-acid reductoisomerase: ilvC.
  Alternative to steps 2-3: (S)-2-Acetolactate => (R)-2,3-Dihydroxy-3-methylbutanoate. (R)-2,3-Dihydroxy-3-methylbutanoate + NADP+ <=> (S)-2-Acetolactate + NADPH + H+ (R04439, EC 1.1.1.86). Catalysed by ketol-acid reductoisomerase: ilvC.
Step 4: (R)-2,3-Dihydroxy-3-methylbutanoate <=> 3-Methyl-2-oxobutanoic acid. (R)-2,3-Dihydroxy-3-methylbutanoate <=> 3-Methyl-2-oxobutanoic acid + H2O (R04441, EC 4.2.1.9). Catalysed by dihydroxy-acid dehydratase: ilvD (TKV_c00190).
Step 5: 3-Methyl-2-oxobutanoic acid <=> L-Valine. L-Valine + 2-Oxoglutarate <=> 3-Methyl-2-oxobutanoic acid + L-Glutamate (R01214, EC 2.6.1.42). Catalysed by branched-chain amino acid aminotransferase: ilvE (TKV_c09630).
Step 6: New starting compound: 2-Oxobutanoate <=> (S)-2-Aceto-2-hydroxybutanoate. Pyruvate + 2-Oxobutanoate <=> (S)-2-Aceto-2-hydroxybutanoate + CO2 (R08648, EC 2.2.1.6). Catalysed by acetolactate synthase I/II/III large subunit: ilvB; acetolactate synthase I/III small subunit: ilvH.
Step 7: (S)-2-Aceto-2-hydroxybutanoate <=> (R)-3-Hydroxy-3-methyl-2-oxopentanoate (R05069, EC 1.1.1.86). Catalysed by ketol-acid reductoisomerase: ilvC.
Step 8: (R)-3-Hydroxy-3-methyl-2-oxopentanoate <=> (R)-2,3-Dihydroxy-3-methylpentanoate. (R)-2,3-Dihydroxy-3-methylpentanoate + NADP+ <=> (R)-3-Hydroxy-3-methyl-2-oxopentanoate + NADPH + H+ (R05068, EC 1.1.1.86). Catalysed by ketol-acid reductoisomerase: ilvC.
Step 9: (R)-2,3-Dihydroxy-3-methylpentanoate <=> (S)-3-Methyl-2-oxopentanoic acid. (R)-2,3-Dihydroxy-3-methylpentanoate <=> (S)-3-Methyl-2-oxopentanoic acid + H2O (R05070, EC 4.2.1.9). Catalysed by dihydroxy-acid dehydratase: ilvD.
Step 10: (S)-3-Methyl-2-oxopentanoic acid <=> L-Isoleucine. L-Isoleucine + 2-Oxoglutarate <=> (S)-3-Methyl-2-oxopentanoic acid + L-Glutamate (R02199, EC 2.6.1.42). Catalysed by branched-chain amino acid aminotransferase: ilvE.

Histidine biosynthesis, PRPP => histidine (module M00026, complete in this genome)
Step 1: 5-Phospho-alpha-D-ribose 1-diphosphate <=> 1-(5-Phospho-D-ribosyl)-ATP. 1-(5-Phospho-D-ribosyl)-ATP + Diphosphate <=> ATP + 5-Phospho-alpha-D-ribose 1-diphosphate (R01071, EC 2.4.2.17). Catalysed by ATP phosphoribosyltransferase: hisG (TKV_c18480); ATP phosphoribosyltransferase regulatory subunit: hisZ (TKV_c18490).
Step 2: 1-(5-Phospho-D-ribosyl)-ATP <=> Phosphoribosyl-AMP. 1-(5-Phospho-D-ribosyl)-ATP + H2O <=> Phosphoribosyl-AMP + Diphosphate (R04035, EC 3.6.1.31). Catalysed by phosphoribosyl-AMP cyclohydrolase / phosphoribosyl-ATP pyrophosphohydrolase: hisI (TKV_c18410).
Step 3: Phosphoribosyl-AMP <=> 5-(5-Phospho-D-ribosylaminoformimino)-1-(5-phosphoribosyl)-imidazole-4-carboxamide. Phosphoribosyl-AMP + H2O <=> 5-(5-Phospho-D-ribosylaminoformimino)-1-(5-phosphoribosyl)-imidazole-4-carboxamide (R04037, EC 3.5.4.19). Catalysed by phosphoribosyl-AMP cyclohydrolase / phosphoribosyl-ATP pyrophosphohydrolase: hisI.
Step 4: 5-(5-Phospho-D-ribosylaminoformimino)-1-(5-phosphoribosyl)-imidazole-4-carboxamide <=> N-(5'-Phospho-D-1'-ribulosylformimino)-5-amino-1-(5''-phospho-D-ribosyl)-4-imidazolecarboxamide (R04640, EC 5.3.1.16). Catalysed by phosphoribosylformimino-5-aminoimidazole carboxamide ribotide isomerase: hisA (TKV_c18430).
Step 5: N-(5'-Phospho-D-1'-ribulosylformimino)-5-amino-1-(5''-phospho-D-ribosyl)-4-imidazolecarboxamide <=> D-erythro-1-(Imidazol-4-yl)glycerol 3-phosphate. N-(5'-Phospho-D-1'-ribulosylformimino)-5-amino-1-(5''-phospho-D-ribosyl)-4-imidazolecarboxamide + L-Glutamine <=> D-erythro-1-(Imidazol-4-yl)glycerol 3-phosphate + 1-(5'-Phosphoribosyl)-5-amino-4-imidazolecarboxamide + L-Glutamate (R04558, EC 4.3.2.10). Catalysed by imidazole glycerol-phosphate synthase subunit HisF: hisF (TKV_c18420); imidazole glycerol-phosphate synthase subunit HisH: hisH (TKV_c18440).
Step 6: D-erythro-1-(Imidazol-4-yl)glycerol 3-phosphate <=> 3-(Imidazol-4-yl)-2-oxopropyl phosphate. D-erythro-1-(Imidazol-4-yl)glycerol 3-phosphate <=> 3-(Imidazol-4-yl)-2-oxopropyl phosphate + H2O (R03457, EC 4.2.1.19). Catalysed by imidazoleglycerol-phosphate dehydratase: hisB (TKV_c18450).
Step 7: 3-(Imidazol-4-yl)-2-oxopropyl phosphate <=> L-Histidinol phosphate. L-Histidinol phosphate + 2-Oxoglutarate <=> 3-(Imidazol-4-yl)-2-oxopropyl phosphate + L-Glutamate (R03243, EC 2.6.1.9). Catalysed by histidinol-phosphate aminotransferase: hisC (TKV_c18460).
Step 8: L-Histidinol phosphate <=> L-Histidinol. L-Histidinol phosphate + H2O <=> L-Histidinol + Orthophosphate (R03013, EC 3.1.3.15). Catalysed by histidinol-phosphatase (PHP family): hisK (TKV_c23250).
Step 9: L-Histidinol <=> L-Histidinal. L-Histidinol + NAD+ <=> L-Histidinal + NADH + H+ (R03012, EC 1.1.1.23). Catalysed by histidinol dehydrogenase: hisD (TKV_c18470).
Step 10: L-Histidinal <=> L-Histidine. L-Histidinal + H2O + NAD+ <=> L-Histidine + NADH + H+ (R01163, EC 1.1.1.23). Catalysed by histidinol dehydrogenase: hisD.

Shikimate pathway, phosphoenolpyruvate + erythrose-4P => chorismate (module M00022, complete in this genome)
Step 1: Phosphoenolpyruvate + D-Erythrose 4-phosphate <=> 2-Dehydro-3-deoxy-D-arabino-heptonate 7-phosphate. Phosphoenolpyruvate + D-Erythrose 4-phosphate + H2O <=> 2-Dehydro-3-deoxy-D-arabino-heptonate 7-phosphate + Orthophosphate (R01826, EC 2.5.1.54). Catalysed by 3-deoxy-7-phosphoheptulonate synthase: aroF1 (TKV_c10860), aroF2 (TKV_c14830).
Step 2: 2-Dehydro-3-deoxy-D-arabino-heptonate 7-phosphate <=> 3-Dehydroquinate. 2-Dehydro-3-deoxy-D-arabino-heptonate 7-phosphate <=> 3-Dehydroquinate + Orthophosphate (R03083, EC 4.2.3.4). Catalysed by 3-dehydroquinate synthase: aroB1 (TKV_c10840).
Step 3: 3-Dehydroquinate <=> 3-Dehydroshikimate. 3-Dehydroquinate <=> 3-Dehydroshikimate + H2O (R03084, EC 4.2.1.10). Catalysed by 3-dehydroquinate dehydratase II: aroQ (TKV_c11930).
Step 4: 3-Dehydroshikimate <=> Shikimate. Shikimate + NADP+ <=> 3-Dehydroshikimate + NADPH + H+ (R02413, EC 1.1.1.25). Catalysed by shikimate dehydrogenase: aroE (TKV_c11750).
Step 5: Shikimate <=> Shikimate 3-phosphate. ATP + Shikimate <=> ADP + Shikimate 3-phosphate (R02412, EC 2.7.1.71). Catalysed by shikimate kinase: aroK (TKV_c11890).
Step 6: Shikimate 3-phosphate <=> 5-O-(1-Carboxyvinyl)-3-phosphoshikimate. Phosphoenolpyruvate + Shikimate 3-phosphate <=> Orthophosphate + 5-O-(1-Carboxyvinyl)-3-phosphoshikimate (R03460, EC 2.5.1.19). Catalysed by 3-phosphoshikimate 1-carboxyvinyltransferase: aroA (TKV_c10880).
Step 7: 5-O-(1-Carboxyvinyl)-3-phosphoshikimate <=> Chorismate. 5-O-(1-Carboxyvinyl)-3-phosphoshikimate <=> Chorismate + Orthophosphate (R01714, EC 4.2.3.5). Catalysed by chorismate synthase: aroC (TKV_c15900).

Tryptophan biosynthesis, chorismate => tryptophan (module M00023, complete in this genome)
Step 1: Chorismate <=> Anthranilate. Chorismate + Ammonia <=> Anthranilate + Pyruvate + H2O (R00985, EC 4.1.3.27). Catalysed by anthranilate synthase component I: trpE1 (TKV_c14900); anthranilate synthase component II: trpGD (TKV_c14890). Alternatively: Chorismate + L-Glutamine <=> Anthranilate + Pyruvate + L-Glutamate (R00986, EC 4.1.3.27). Catalysed by anthranilate synthase component I: trpE1; anthranilate synthase component II: trpGD.
Step 2: Anthranilate <=> N-(5-Phospho-D-ribosyl)anthranilate. N-(5-Phospho-D-ribosyl)anthranilate + Diphosphate <=> Anthranilate + 5-Phospho-alpha-D-ribose 1-diphosphate (R01073, EC 2.4.2.18). Catalysed by anthranilate phosphoribosyltransferase: trpD (TKV_c14880).
Step 3: N-(5-Phospho-D-ribosyl)anthranilate <=> 1-(2-Carboxyphenylamino)-1-deoxy-D-ribulose 5-phosphate (R03509, EC 5.3.1.24). Catalysed by phosphoribosylanthranilate isomerase: trpF (TKV_c14860).
Step 4: 1-(2-Carboxyphenylamino)-1-deoxy-D-ribulose 5-phosphate <=> Indoleglycerol phosphate. 1-(2-Carboxyphenylamino)-1-deoxy-D-ribulose 5-phosphate <=> Indoleglycerol phosphate + CO2 + H2O (R03508, EC 4.1.1.48). Catalysed by indole-3-glycerol phosphate synthase: trpC (TKV_c14870).
Step 5: Indoleglycerol phosphate <=> L-Tryptophan. L-Serine + Indoleglycerol phosphate <=> L-Tryptophan + D-Glyceraldehyde 3-phosphate + H2O (R02722, EC 4.2.1.20). Catalysed by tryptophan synthase alpha chain: trpA (TKV_c14840); tryptophan synthase beta chain: trpB (TKV_c14850).

Threonine biosynthesis, aspartate => homoserine => threonine (module M00018, complete in this genome)
Step 1: L-Aspartate <=> 4-Phospho-L-aspartate. ATP + L-Aspartate <=> ADP + 4-Phospho-L-aspartate (R00480, EC 2.7.2.4). Catalysed by aspartate kinase: dapG (TKV_c12990).
Step 2: 4-Phospho-L-aspartate <=> L-Aspartate 4-semialdehyde. L-Aspartate 4-semialdehyde + Orthophosphate + NADP+ <=> 4-Phospho-L-aspartate + NADPH + H+ (R02291, EC 1.2.1.11). Catalysed by aspartate-semialdehyde dehydrogenase: asd (TKV_c08580).
Step 3: L-Aspartate 4-semialdehyde <=> L-Homoserine. L-Homoserine + NAD+ <=> L-Aspartate 4-semialdehyde + NADH + H+ (R01773, EC 1.1.1.3). Catalysed by homoserine dehydrogenase: hom1 (TKV_c18640), hom2 (TKV_c23410). Alternatively: L-Homoserine + NADP+ <=> L-Aspartate 4-semialdehyde + NADPH + H+ (R01775, EC 1.1.1.3). Catalysed by homoserine dehydrogenase: hom1, hom2.
Step 4: L-Homoserine <=> O-Phospho-L-homoserine. ATP + L-Homoserine <=> ADP + O-Phospho-L-homoserine (R01771, EC 2.7.1.39). Catalysed by homoserine kinase: thrB (TKV_c23390).
Step 5: O-Phospho-L-homoserine <=> L-Threonine. O-Phospho-L-homoserine + H2O <=> L-Threonine + Orthophosphate (R01466, EC 4.2.3.1). Catalysed by threonine synthase: thrC (TKV_c23400).

Leucine biosynthesis, 2-oxoisovalerate => 2-oxoisocaproate (module M00432, complete in this genome)
Step 1: 3-Methyl-2-oxobutanoic acid + Acetyl-CoA <=> alpha-Isopropylmalate. alpha-Isopropylmalate + CoA <=> Acetyl-CoA + 3-Methyl-2-oxobutanoic acid + H2O (R01213, EC 2.3.3.13). Catalysed by 2-isopropylmalate synthase: leuA1 (TKV_c00150), TKV_c16820.
Step 2: alpha-Isopropylmalate <=> (2R,3S)-3-Isopropylmalate. alpha-Isopropylmalate <=> 2-Isopropylmaleate + H2O (R03968, EC 4.2.1.33). Catalysed by 3-isopropylmalate/(R)-2-methylmalate dehydratase large subunit: leuC (TKV_c00160); 3-isopropylmalate/(R)-2-methylmalate dehydratase small subunit: leuD (TKV_c00170). Then: (2R,3S)-3-Isopropylmalate <=> 2-Isopropylmaleate + H2O (R04001, EC 4.2.1.33). Catalysed by 3-isopropylmalate/(R)-2-methylmalate dehydratase large subunit: leuC; 3-isopropylmalate/(R)-2-methylmalate dehydratase small subunit: leuD.
Step 3: (2R,3S)-3-Isopropylmalate => 4-Methyl-2-oxopentanoate. (2R,3S)-3-Isopropylmalate + NAD+ <=> (2S)-2-Isopropyl-3-oxosuccinate + NADH + H+ (R04426, EC 1.1.1.85). Catalysed by 3-isopropylmalate dehydrogenase: leuB (TKV_c00180). Then: 4-Methyl-2-oxopentanoate + CO2 <=> (2S)-2-Isopropyl-3-oxosuccinate (R01652). Non-enzymatic.

Cysteine biosynthesis, serine => cysteine (module M00021, complete in this genome)
Step 1: L-Serine <=> O-Acetyl-L-serine. L-Serine + Acetyl-CoA <=> O-Acetyl-L-serine + CoA (R00586, EC 2.3.1.30). Catalysed by serine O-acetyltransferase: cysE (TKV_c20790).
Step 2: O-Acetyl-L-serine + Hydrogen sulfide <=> L-Cysteine. O-Acetyl-L-serine + Hydrogen sulfide <=> L-Cysteine + Acetate (R00897, EC 2.5.1.47). Catalysed by cysteine synthase: cysK (TKV_c11240).

Riboflavin biosynthesis, plants and bacteria, GTP => riboflavin/FMN/FAD (module M00125, partly present)
Step 1: GTP <=> 2,5-Diamino-6-(5-phospho-D-ribosylamino)pyrimidin-4(3H)-one. GTP + 4 H2O <=> Formate + 2,5-Diamino-6-(5-phospho-D-ribosylamino)pyrimidin-4(3H)-one + 2 Orthophosphate (R00425, EC 3.5.4.25). Catalysed by 3,4-dihydroxy 2-butanone 4-phosphate synthase / GTP cyclohydrolase II: ribBA (TKV_c00230).
Step 2: 2,5-Diamino-6-(5-phospho-D-ribosylamino)pyrimidin-4(3H)-one <=> 5-Amino-6-(5'-phosphoribosylamino)uracil. 2,5-Diamino-6-(5-phospho-D-ribosylamino)pyrimidin-4(3H)-one + H2O <=> 5-Amino-6-(5'-phosphoribosylamino)uracil + Ammonia (R03459, EC 3.5.4.26). Catalysed by diaminohydroxyphosphoribosylaminopyrimidine deaminase / 5-amino-6-(5-phosphoribosylamino)uracil reductase: ribD (TKV_c00210).
Step 3: 5-Amino-6-(5'-phosphoribosylamino)uracil <=> 5-Amino-6-(5'-phospho-D-ribitylamino)uracil. 5-Amino-6-(5'-phospho-D-ribitylamino)uracil + NADP+ <=> 5-Amino-6-(5'-phosphoribosylamino)uracil + NADPH + H+ (R03458, EC 1.1.1.193). Catalysed by diaminohydroxyphosphoribosylaminopyrimidine deaminase / 5-amino-6-(5-phosphoribosylamino)uracil reductase: ribD.
Step 4: 5-Amino-6-(5'-phospho-D-ribitylamino)uracil <=> 5-Amino-6-(1-D-ribitylamino)uracil. Reaction R07280. No gene is listed for this step.
Step 5: New starting compound: D-Ribulose 5-phosphate <=> L-3,4-Dihydroxybutan-2-one 4-phosphate. D-Ribulose 5-phosphate <=> L-3,4-Dihydroxybutan-2-one 4-phosphate + Formate (R07281, EC 4.1.99.12). Catalysed by 3,4-dihydroxy 2-butanone 4-phosphate synthase / GTP cyclohydrolase II: ribBA.
Step 6: 5-Amino-6-(1-D-ribitylamino)uracil + L-3,4-Dihydroxybutan-2-one 4-phosphate <=> 6,7-Dimethyl-8-(D-ribityl)lumazine. 5-Amino-6-(1-D-ribitylamino)uracil + L-3,4-Dihydroxybutan-2-one 4-phosphate <=> 6,7-Dimethyl-8-(D-ribityl)lumazine + 2 H2O + Orthophosphate (R04457, EC 2.5.1.78). Catalysed by 6,7-dimethyl-8-ribityllumazine synthase: ribH (TKV_c00240).
Step 7: 6,7-Dimethyl-8-(D-ribityl)lumazine <=> Riboflavin. 2 6,7-Dimethyl-8-(D-ribityl)lumazine <=> Riboflavin + 5-Amino-6-(1-D-ribitylamino)uracil (R00066, EC 2.5.1.9). Catalysed by riboflavin synthase: ribE (TKV_c00220).
Step 8: Riboflavin <=> FMN. ATP + Riboflavin <=> ADP + FMN (R00549, EC 2.7.1.26). Catalysed by riboflavin kinase / FMN adenylyltransferase: ribF (TKV_c13060).
Step 9: FMN <=> FAD. ATP + FMN <=> Diphosphate + FAD (R00161, EC 2.7.7.2). Catalysed by riboflavin kinase / FMN adenylyltransferase: ribF.

C5 isoprenoid biosynthesis, non-mevalonate pathway (module M00096, partly present)
Step 1: D-Glyceraldehyde 3-phosphate + Pyruvate <=> 1-Deoxy-D-xylulose 5-phosphate. Pyruvate + D-Glyceraldehyde 3-phosphate <=> 1-Deoxy-D-xylulose 5-phosphate + CO2 (R05636, EC 2.2.1.7). Catalysed by 1-deoxy-D-xylulose-5-phosphate synthase: dxs (TKV_c12140).
Step 2: 1-Deoxy-D-xylulose 5-phosphate <=> 2-C-Methyl-D-erythritol 4-phosphate. 2-C-Methyl-D-erythritol 4-phosphate + NADP+ <=> 1-Deoxy-D-xylulose 5-phosphate + NADPH + H+ (R05688, EC 1.1.1.267). Catalysed by 1-deoxy-D-xylulose-5-phosphate reductoisomerase: dxr (TKV_c13220).
Step 3: 2-C-Methyl-D-erythritol 4-phosphate <=> 4-(Cytidine 5'-diphospho)-2-C-methyl-D-erythritol. 2-C-Methyl-D-erythritol 4-phosphate + CTP <=> 4-(Cytidine 5'-diphospho)-2-C-methyl-D-erythritol + Diphosphate (R05633, EC 2.7.7.60). Catalysed by 2-C-methyl-D-erythritol 4-phosphate cytidylyltransferase: ispD (TKV_c20850).
Step 4: 4-(Cytidine 5'-diphospho)-2-C-methyl-D-erythritol <=> 2-Phospho-4-(cytidine 5'-diphospho)-2-C-methyl-D-erythritol. 4-(Cytidine 5'-diphospho)-2-C-methyl-D-erythritol + ATP <=> 2-Phospho-4-(cytidine 5'-diphospho)-2-C-methyl-D-erythritol + ADP (R05634, EC 2.7.1.148). Catalysed by 4-diphosphocytidyl-2-C-methyl-D-erythritol kinase: ispE (TKV_c22910).
Step 5: 2-Phospho-4-(cytidine 5'-diphospho)-2-C-methyl-D-erythritol <=> 2-C-Methyl-D-erythritol 2,4-cyclodiphosphate. 2-Phospho-4-(cytidine 5'-diphospho)-2-C-methyl-D-erythritol <=> 2-C-Methyl-D-erythritol 2,4-cyclodiphosphate + CMP (R05637, EC 4.6.1.12). Catalysed by 2-C-methyl-D-erythritol 2,4-cyclodiphosphate synthase: ispF (TKV_c20830).
Step 6: 2-C-Methyl-D-erythritol 2,4-cyclodiphosphate <=> 1-Hydroxy-2-methyl-2-butenyl 4-diphosphate. 2-C-Methyl-D-erythritol 2,4-cyclodiphosphate + 2 Reduced ferredoxin <=> 1-Hydroxy-2-methyl-2-butenyl 4-diphosphate + H2O + 2 Oxidized ferredoxin (R08689, EC 1.17.7.1). Catalysed by (E)-4-hydroxy-3-methylbut-2-enyl-diphosphate synthase: ispG (TKV_c13170). Alternatively: 1-Hydroxy-2-methyl-2-butenyl 4-diphosphate + H2O + Oxidized flavodoxin <=> 2-C-Methyl-D-erythritol 2,4-cyclodiphosphate + Reduced flavodoxin (R10859, EC 1.17.7.3). Catalysed by (E)-4-hydroxy-3-methylbut-2-enyl-diphosphate synthase: ispG.
Step 7: 1-Hydroxy-2-methyl-2-butenyl 4-diphosphate <=> Isopentenyl diphosphate. 1-Hydroxy-2-methyl-2-butenyl 4-diphosphate + 2 Reduced ferredoxin + 2 H+ <=> Isopentenyl diphosphate + 2 Oxidized ferredoxin + H2O (R05884, EC 1.17.7.4). Catalysed by 4-hydroxy-3-methylbut-2-en-1-yl diphosphate reductase: ispH (TKV_c12690).
Step 8: Isopentenyl diphosphate <=> Dimethylallyl diphosphate. Reaction R01123. No gene is listed for this step.

Lysine biosynthesis, DAP aminotransferase pathway, aspartate => lysine (module M00527, partly present)
Step 1: L-Aspartate <=> 4-Phospho-L-aspartate. Reaction R00480 (dapG), as in step 1 of module M00018.
Step 2: 4-Phospho-L-aspartate <=> L-Aspartate 4-semialdehyde. Reaction R02291 (asd), as in step 2 of module M00018.
Step 3: L-Aspartate 4-semialdehyde <=> (2S,4S)-4-Hydroxy-2,3,4,5-tetrahydrodipicolinate. L-Aspartate 4-semialdehyde + Pyruvate <=> (2S,4S)-4-Hydroxy-2,3,4,5-tetrahydrodipicolinate + H2O (R10147, EC 4.3.3.7). Catalysed by 4-hydroxy-tetrahydrodipicolinate synthase: dapA (TKV_c08570).
Step 4: (2S,4S)-4-Hydroxy-2,3,4,5-tetrahydrodipicolinate <=> 2,3,4,5-Tetrahydrodipicolinate. 2,3,4,5-Tetrahydrodipicolinate + NAD+ + H2O <=> (2S,4S)-4-Hydroxy-2,3,4,5-tetrahydrodipicolinate + NADH + H+ (R04198, EC 1.17.1.8). Catalysed by 4-hydroxy-tetrahydrodipicolinate reductase: dapB (TKV_c08560). Alternatively: 2,3,4,5-Tetrahydrodipicolinate + NADP+ + H2O <=> (2S,4S)-4-Hydroxy-2,3,4,5-tetrahydrodipicolinate + NADPH + H+ (R04199, EC 1.17.1.8). Catalysed by 4-hydroxy-tetrahydrodipicolinate reductase: dapB.
Step 5: 2,3,4,5-Tetrahydrodipicolinate <=> LL-2,6-Diaminoheptanedioate. Reaction R07613. No gene is listed for this step.
Step 6: LL-2,6-Diaminoheptanedioate <=> meso-2,6-Diaminoheptanedioate (R02735, EC 5.1.1.7). Catalysed by diaminopimelate epimerase: dapF (TKV_c14270).
Step 7: meso-2,6-Diaminoheptanedioate <=> L-Lysine. meso-2,6-Diaminoheptanedioate <=> L-Lysine + CO2 (R00451, EC 4.1.1.20). Catalysed by diaminopimelate decarboxylase: lysA (TKV_c18100).

Heme biosynthesis, plants and bacteria, glutamate => heme (module M00121, partly present)
Step 1: L-Glutamate <=> L-Glutamyl-tRNA(Glu). tRNA(Glu) + L-Glutamate + ATP <=> L-Glutamyl-tRNA(Glu) + Diphosphate + AMP (R05578, EC 6.1.1.17). Catalysed by glutamyl-tRNA synthetase: gltX2 (TKV_c09590).
Step 2: L-Glutamyl-tRNA(Glu) <=> (S)-4-Amino-5-oxopentanoate. L-Glutamyl-tRNA(Glu) + NADPH + H+ <=> (S)-4-Amino-5-oxopentanoate + tRNA(Glu) + NADP+ (R04109, EC 1.2.1.70). Catalysed by glutamyl-tRNA reductase: hemA (TKV_c03300).
Step 3: (S)-4-Amino-5-oxopentanoate <=> 5-Aminolevulinate. 5-Aminolevulinate <=> (S)-4-Amino-5-oxopentanoate (R02272, EC 5.4.3.8). Catalysed by glutamate-1-semialdehyde 2,1-aminomutase: hemL (TKV_c03370).
Step 4: 5-Aminolevulinate <=> Porphobilinogen. 2 5-Aminolevulinate <=> Porphobilinogen + 2 H2O (R00036, EC 4.2.1.24). Catalysed by porphobilinogen synthase: hemB (TKV_c03330).
Step 5: Porphobilinogen <=> Hydroxymethylbilane. 4 Porphobilinogen + H2O <=> Hydroxymethylbilane + 4 Ammonia (R00084, EC 2.5.1.61). Catalysed by hydroxymethylbilane synthase: hemC (TKV_c03310).
Step 6: Hydroxymethylbilane <=> Uroporphyrinogen III. Hydroxymethylbilane <=> Uroporphyrinogen III + H2O (R03165, EC 4.2.1.75). Catalysed by uroporphyrinogen III methyltransferase / synthase: hemD (TKV_c03320).
Step 7: Uroporphyrinogen III <=> Coproporphyrinogen III. Reaction R03197. No gene is listed for this step.
Step 8: Coproporphyrinogen III <=> Protoporphyrinogen IX. Coproporphyrinogen III + 2 S-Adenosyl-L-methionine <=> Protoporphyrinogen IX + 2 CO2 + 2 L-Methionine + 2 5'-Deoxyadenosine (R06895, EC 1.3.98.3). Catalysed by oxygen-independent coproporphyrinogen III oxidase: hemN1 (TKV_c09450).
Step 9: Protoporphyrinogen IX => Protoporphyrin. Reaction R03222 or R09489 or R12605. No gene is listed for this step.
Step 10: Protoporphyrin <=> Heme. Reaction R00310. No gene is listed for this step.

Siroheme biosynthesis, glutamyl-tRNA => siroheme (module M00846, partly present)
Step 1: L-Glutamyl-tRNA(Glu) <=> (S)-4-Amino-5-oxopentanoate. Reaction R04109 (hemA), as in step 2 of module M00121.
Step 2: (S)-4-Amino-5-oxopentanoate <=> 5-Aminolevulinate. Reaction R02272 (hemL), as in step 3 of module M00121.
Step 3: 5-Aminolevulinate <=> Porphobilinogen. Reaction R00036 (hemB), as in step 4 of module M00121.
Step 4: Porphobilinogen <=> Hydroxymethylbilane. Reaction R00084 (hemC), as in step 5 of module M00121.
Step 5: Hydroxymethylbilane <=> Uroporphyrinogen III. Reaction R03165 (hemD), as in step 6 of module M00121.
Step 6: Uroporphyrinogen III <=> Precorrin 2. 2 S-Adenosyl-L-methionine + Uroporphyrinogen III <=> 2 S-Adenosyl-L-homocysteine + Precorrin 2 (R03194, EC 2.1.1.107). Catalysed by uroporphyrinogen III methyltransferase / synthase: hemD.
Step 7: Precorrin 2 <=> Sirohydrochlorin. Precorrin 2 + NAD+ <=> Sirohydrochlorin + NADH + H+ (R03947, EC 1.3.1.76). Catalysed by precorrin-2 dehydrogenase: cysG (TKV_c03340).
Step 8: Sirohydrochlorin <=> Siroheme. Reaction R02864. No gene is listed for this step.

Ornithine-ammonia cycle (module M00978, partly present)
Step 1: Ammonia <=> L-Glutamine. ATP + L-Glutamate + Ammonia <=> ADP + Orthophosphate + L-Glutamine (R00253, EC 6.3.1.2). Catalysed by glutamine synthetase: glnA1 (TKV_c08620), glnA2 (TKV_c24160).
Step 2: L-Glutamine <=> Carbamoyl phosphate. 2 ATP + L-Glutamine + HCO3- + H2O <=> 2 ADP + Orthophosphate + L-Glutamate + Carbamoyl phosphate (R00575, EC 6.3.5.5). Catalysed by carbamoyl-phosphate synthase large subunit: carB (TKV_c22190); carbamoyl-phosphate synthase small subunit: carA (TKV_c22200).
Step 3: Carbamoyl phosphate <=> L-Citrulline. Carbamoyl phosphate + L-Ornithine <=> Orthophosphate + L-Citrulline (R01398, EC 2.1.3.3). Catalysed by ornithine carbamoyltransferase: argF (TKV_c05310).
Step 4: L-Citrulline <=> N-(L-Arginino)succinate. ATP + L-Citrulline + L-Aspartate <=> AMP + Diphosphate + N-(L-Arginino)succinate (R01954, EC 6.3.4.5). Catalysed by argininosuccinate synthase: argG (TKV_c22180).
Step 5: N-(L-Arginino)succinate <=> L-Arginine. N-(L-Arginino)succinate <=> Fumarate + L-Arginine (R01086, EC 4.3.2.1). Catalysed by argininosuccinate lyase: argH (TKV_c22170).
Step 6: L-Arginine <=> CO2 + Ammonia. Reaction R13308. No gene is listed for this step.

Pantothenate biosynthesis, valine/L-aspartate => pantothenate (module M00119, partly present)
Step 1: L-Valine <=> 3-Methyl-2-oxobutanoic acid. Reaction R01214 (ilvE), as in step 5 of module M00019.
Step 2: 3-Methyl-2-oxobutanoic acid <=> 2-Dehydropantoate. 5,10-Methylenetetrahydrofolate + 3-Methyl-2-oxobutanoic acid + H2O <=> Tetrahydrofolate + 2-Dehydropantoate (R01226, EC 2.1.2.11). Catalysed by 3-methyl-2-oxobutanoate hydroxymethyltransferase: panB (TKV_c04570).
Step 3: 2-Dehydropantoate <=> (R)-Pantoate. Reaction R02472. No gene is listed for this step.
Step 4: New starting compound: L-Aspartate <=> beta-Alanine. L-Aspartate <=> beta-Alanine + CO2 (R00489, EC 4.1.1.11). Catalysed by aspartate 1-decarboxylase: panD (TKV_c04550).
Step 5: (R)-Pantoate + beta-Alanine <=> Pantothenate. ATP + (R)-Pantoate + beta-Alanine <=> AMP + Diphosphate + Pantothenate (R02473, EC 6.3.2.1). Catalysed by pantoate--beta-alanine ligase: panC (TKV_c04560).

Phenylalanine biosynthesis, chorismate => phenylpyruvate => phenylalanine (module M00024, partly present)
Step 1: Chorismate <=> Prephenate (R01715, EC 5.4.99.5). Catalysed by chorismate mutase: TKV_c23420.
Step 2: Prephenate <=> Phenylpyruvate. Prephenate <=> Phenylpyruvate + H2O + CO2 (R01373, EC 4.2.1.51). Catalysed by prephenate dehydratase: pheA (TKV_c10850).
Step 3: Phenylpyruvate <=> L-Phenylalanine. L-Phenylalanine + 2-Oxoglutarate <=> Phenylpyruvate + L-Glutamate (R00694, EC 2.6.1.1, 2.6.1.9). Catalysed by aspartate aminotransferase: TKV_c12840; histidinol-phosphate aminotransferase: hisC.

C10-C20 isoprenoid biosynthesis, bacteria (module M00364, partly present)
Step 1: Dimethylallyl diphosphate + Isopentenyl diphosphate <=> Geranyl diphosphate. Dimethylallyl diphosphate + Isopentenyl diphosphate <=> Diphosphate + Geranyl diphosphate (R01658, EC 2.5.1.1). Catalysed by geranylgeranyl diphosphate synthase, type II: TKV_c12120.
Step 2: Geranyl diphosphate + Isopentenyl diphosphate <=> trans,trans-Farnesyl diphosphate. Geranyl diphosphate + Isopentenyl diphosphate <=> Diphosphate + trans,trans-Farnesyl diphosphate (R02003, EC 2.5.1.10). Catalysed by geranylgeranyl diphosphate synthase, type II: TKV_c12120.
Step 3: trans,trans-Farnesyl diphosphate + Isopentenyl diphosphate <=> Geranylgeranyl diphosphate. trans,trans-Farnesyl diphosphate + Isopentenyl diphosphate <=> Diphosphate + Geranylgeranyl diphosphate (R02061, EC 2.5.1.29). Catalysed by geranylgeranyl diphosphate synthase, type II: TKV_c12120.

Trehalose biosynthesis, D-glucose-1P => trehalose (module M00565, partly present)
Step 1: D-Glucose 1-phosphate <=> ADP-glucose. ATP + D-Glucose 1-phosphate <=> Diphosphate + ADP-glucose (R00948, EC 2.7.7.27). Catalysed by glucose-1-phosphate adenylyltransferase: glgC (TKV_c11040), glgD (TKV_c11050).
Step 2: ADP-glucose <=> Amylose. ADP-glucose + Amylose <=> ADP + Amylose (R02421, EC 2.4.1.21). Catalysed by starch synthase: glgA2 (TKV_c11060).
Step 3: Amylose <=> Starch (R02110, EC 2.4.1.18). Catalysed by 1,4-alpha-glucan branching enzyme: glgB (TKV_c11030).
Step 4: Starch <=> Maltodextrin. Reaction R11261. No gene is listed for this step.
Step 5: Maltodextrin <=> 1-alpha-D-[(1->4)-alpha-D-Glucosyl](n-1)-alpha-D-glucopyranoside. Reaction R01824. No gene is listed for this step.
Step 6: 1-alpha-D-[(1->4)-alpha-D-Glucosyl](n-1)-alpha-D-glucopyranoside <=> alpha,alpha-Trehalose. Reaction R11256. No gene is listed for this step.

Further reactions
  Glycine <=> L-Serine. 5,10-Methylenetetrahydrofolate + Glycine + H2O <=> Tetrahydrofolate + L-Serine (R00945, EC 2.1.2.1). Catalysed by glycine hydroxymethyltransferase: glyA (TKV_c18380).
  Hydroxypyruvate <=> D-Glycerate. D-Glycerate + NAD+ <=> Hydroxypyruvate + NADH + H+ (R01388, EC 1.1.1.26). Catalysed by glyoxylate reductase: gyaR (TKV_c17780).
  Glycine <=> Ammonia. Glycine + Tetrahydrofolate + NAD+ <=> 5,10-Methylenetetrahydrofolate + Ammonia + CO2 + NADH + H+ (R01221, EC 1.4.1.27). Catalysed by glycine cleavage system P protein (glycine dehydrogenase) subunit 1: gcvPA (TKV_c02410); glycine cleavage system P protein (glycine dehydrogenase) subunit 2: gcvPB (TKV_c02400); dihydrolipoyl dehydrogenase: lpdA1 (TKV_c00900), pdhD (TKV_c15680), lpdA2 (TKV_c19870); glycine cleavage system T protein (aminomethyltransferase): gcvT (TKV_c02430); glycine cleavage system H protein: gcvH1 (TKV_c00910), gcvH2 (TKV_c02420), gcvH3 (TKV_c19100), gcvH4 (TKV_c19810).
  D-Fructose 6-phosphate <=> D-Mannose 6-phosphate. D-Mannose 6-phosphate <=> D-Fructose 6-phosphate (R00772, EC 5.3.1.8). Catalysed by mannose-6-phosphate isomerase: gmuF (TKV_c16180).
  D-Mannose 6-phosphate <=> D-Mannose 1-phosphate (R01818, EC 5.4.2.8). Catalysed by phosphomannomutase / phosphoglucomutase: algC (TKV_c07170); mannose-1-phosphate guanylyltransferase / phosphomannomutase: mpg2 (TKV_c18360).
  D-Mannose 1-phosphate <=> GDP-mannose. GTP + D-Mannose 1-phosphate <=> Diphosphate + GDP-mannose (R00885, EC 2.7.7.13). Catalysed by mannose-1-phosphate guanylyltransferase: mpg1 (TKV_c00700); mannose-1-phosphate guanylyltransferase / phosphomannomutase: mpg2.
  Anthraniloyl-CoA <=> 2-Methylquinolin-4-ol. Anthraniloyl-CoA + 2 Malonyl-CoA <=> 2-Methylquinolin-4-ol + 3 CO2 + 3 CoA (R12049, EC 2.3.1.-). Catalysed by acyl carrier protein: TKV_c09490, acpP (TKV_c13870).
